Pathway: Nitrogen metabolism - Campylobacter coli RM5611
KEGG pathway ccoi00910
Organism: Campylobacter coli RM5611 (Prokaryotes > Bacteria > Campylobacterota > Campylobacter)
The steps and any description are KEGG's general ones. This genome's genes are matched to them by orthology.
Class: Metabolism > Energy metabolism

The biological process of the nitrogen cycle is a complex interplay among different microorganisms catalyzing different reactions, where nitrogen is found in various oxidation states ranging from +5 in nitrate to -3 in ammonia. The core nitrogen cycle involves four reduction pathways and two oxidation pathways. Nitrogen fixation is the process of reducing atmospheric molecular nitrogen to ammonia, a biologically useful reduced form incorporated into amino acids and other vital compounds. The ability of fixing atmospheric nitrogen by the nitrogenase enzyme complex is present in restricted prokaryotes (diazotrophs). The other reduction pathways are assimilatory nitrate reduction and dissimilatory nitrate reduction both for conversion to ammonia, and denitrification. Denitrification is a respiration in which nitrate or nitrite is reduced as a terminal electron acceptor under low oxygen or anoxic conditions, producing gaseous nitrogen compounds (N2, NO and N2O) to the atmosphere. The two oxidation pathways are nitrification and anaerobic ammonium oxidation (anammox). Nitrification is the oxidation of ammonia (NH3) with oxygen into nitrite followed by the oxidation of nitrite into nitrate. The first step is performed by ammonia-oxidizing microorganisms (e.g., Nitrosomonas and Nitrosococcus) and the second step by nitrite-oxidizing microorganisms (e.g., Nitrobacter). Anammox is a biochemical process of oxidizing ammonium (NH4+) into dinitrogen gas (N2) using nitrite as an electron acceptor. It occurs in the anammoxosome, a membrane bound compartment inside the cytoplasm, of anammox bacteria (e.g., Planctomycetes).

Dissimilatory nitrate reduction, nitrate => ammonia (module M00530, complete in this genome)
1) Nitrate => Nitrite. Nitrite + Acceptor + H2O <=> Nitrate + Reduced acceptor (R00798, EC 1.7.99.-). Catalysed by nitrate reductase (cytochrome): YSU_05160; nitrate reductase (cytochrome), electron transfer subunit: YSU_05145. Alternatively: 2 Ferrocytochrome + Nitrate <=> 2 Ferricytochrome + Nitrite + H2O (R03071, EC 1.9.6.1). Catalysed by nitrate reductase (cytochrome): YSU_05160.
2) Nitrite => Ammonia. Ammonia + 2 H2O + 6 Ferricytochrome c <=> Nitrite + 6 Ferrocytochrome c + 6 H+ (R05712, EC 1.7.2.2). Catalysed by nitrite reductase (cytochrome c-552): YSU_02100; cytochrome c nitrite reductase small subunit: YSU_02095.

Further reactions
  Ammonia => L-Glutamine. ATP + L-Glutamate + Ammonia <=> ADP + Orthophosphate + L-Glutamine (R00253, EC 6.3.1.2). Catalysed by glutamine synthetase: glnA (YSU_05505).
  L-Glutamate <=> Ammonia. L-Glutamate + NADP+ + H2O <=> 2-Oxoglutarate + Ammonia + NADPH + H+ (R00248, EC 1.4.1.13). Catalysed by glutamate synthase (NADPH) large chain: YSU_00065; glutamate synthase (NADPH) small chain: YSU_00070.
  L-Glutamine => L-Glutamate. 2 L-Glutamate + NADP+ <=> L-Glutamine + 2-Oxoglutarate + NADPH + H+ (R00114, EC 1.4.1.13). Catalysed by glutamate synthase (NADPH) large chain: YSU_00065; glutamate synthase (NADPH) small chain: YSU_00070.
  CO2 => HCO3-. HCO3- + H+ <=> CO2 + H2O (R10092, EC 4.2.1.1). Catalysed by carbonic anhydrase: YSU_07730.
  2-Nitropropane => Nitrite. Ethylnitronate + Oxygen + Reduced FMN <=> Acetaldehyde + Nitrite + FMN + H2O (R00025, EC 1.13.12.16). Catalysed by nitronate monooxygenase: YSU_05995.
  Nitrile => Ammonia. Nitrile + 2 H2O <=> Carboxylate + Ammonia (R00540, EC 3.5.5.1). Catalysed by nitrilase: YSU_03745.

Modules complete in this genome
  Dissimilatory nitrate reduction, nitrate => ammonia (M00530)
